A KEGG organism pathway
Organism: Kribbella sp. CA-293567 (Prokaryotes > Bacteria > Actinomycetota > Kribbella)
Genes are placed on KEGG's reference pathway by orthology. The organism may not use every step.
Only part of this genome's gene assignments is listed here.

Reaction sequence 1
1) D-Fructose 6-phosphate => D-Glucosamine 6-phosphate. L-Glutamine + D-Fructose 6-phosphate <=> L-Glutamate + D-Glucosamine 6-phosphate (R00768, EC 2.6.1.16). Catalysed by glutamine---fructose-6-phosphate transaminase (isomerizing): glmS (OX958_11700).
2) D-Glucosamine 6-phosphate => alpha-D-Glucosamine 1-phosphate. alpha-D-Glucosamine 1-phosphate <=> D-Glucosamine 6-phosphate (R02060, EC 5.4.2.10). Catalysed by phosphoglucosamine mutase: glmM (OX958_06355).
3) alpha-D-Glucosamine 1-phosphate => N-Acetyl-alpha-D-glucosamine 1-phosphate. Acetyl-CoA + alpha-D-Glucosamine 1-phosphate <=> CoA + N-Acetyl-alpha-D-glucosamine 1-phosphate (R05332, EC 2.3.1.157). Catalysed by bifunctional UDP-N-acetylglucosamine pyrophosphorylase / glucosamine-1-phosphate N-acetyltransferase: glmU (OX958_08325).
4) N-Acetyl-alpha-D-glucosamine 1-phosphate => UDP-N-acetyl-alpha-D-glucosamine. UTP + N-Acetyl-alpha-D-glucosamine 1-phosphate <=> Diphosphate + UDP-N-acetyl-alpha-D-glucosamine (R00416, EC 2.7.7.23). Catalysed by bifunctional UDP-N-acetylglucosamine pyrophosphorylase / glucosamine-1-phosphate N-acetyltransferase: glmU.

Reaction sequence 2 (genes listed for only part of it)
1) alpha-D-Glucose => alpha-D-Glucose 6-phosphate. ATP + alpha-D-Glucose <=> ADP + alpha-D-Glucose 6-phosphate (R01786, EC 2.7.1.2). Catalysed by glucokinase: OX958_22025.
2) alpha-D-Glucose 6-phosphate => D-Glucose 1-phosphate. D-Glucose 1-phosphate <=> alpha-D-Glucose 6-phosphate (R00959, EC 5.4.2.2). Catalysed by phosphoglucomutase: pgm (OX958_13970).
3) D-Glucose 1-phosphate => UDP-glucose. Reaction R00289.

Reaction sequence 3
1) alpha-D-Galactose => alpha-D-Galactose 1-phosphate. ATP + alpha-D-Galactose <=> ADP + alpha-D-Galactose 1-phosphate (R01092, EC 2.7.1.6). Catalysed by galactokinase: galK (OX958_30000).
2) alpha-D-Galactose 1-phosphate => UDP-alpha-D-galactose. UDP-glucose + alpha-D-Galactose 1-phosphate <=> D-Glucose 1-phosphate + UDP-alpha-D-galactose (R00955, EC 2.7.7.12). Catalysed by UDPglucose--hexose-1-phosphate uridylyltransferase: galT (OX958_29995).

Reaction sequence 4 (genes listed for only part of it)
1) D-Fructose 6-phosphate <=> D-Mannose 6-phosphate. D-Mannose 6-phosphate <=> D-Fructose 6-phosphate (R00772, EC 5.3.1.8). Catalysed by mannose-6-phosphate isomerase: manA (OX958_28880).
2) D-Mannose 6-phosphate <=> D-Mannose 1-phosphate (R01818, EC 5.4.2.8). Catalysed by phosphomannomutase: OX958_28895, OX958_29550.
3) D-Mannose 1-phosphate => GDP-mannose. Reaction R00885.

Reaction sequence 5 (genes listed for only part of it)
1) D-Glucose 1-phosphate => dTDP-glucose. dTTP + D-Glucose 1-phosphate <=> Diphosphate + dTDP-glucose (R02328, EC 2.7.7.24). Catalysed by glucose-1-phosphate thymidylyltransferase: rfbA (OX958_34445).
2) dTDP-glucose => dTDP-4-oxo-6-deoxy-D-glucose. Reaction R06513.
3) dTDP-4-oxo-6-deoxy-D-glucose => dTDP-4-amino-4,6-dideoxy-D-galactose. dTDP-4-amino-4,6-dideoxy-D-galactose + 2-Oxoglutarate <=> dTDP-4-oxo-6-deoxy-D-glucose + L-Glutamate (R04438, EC 2.6.1.59). Catalysed by dTDP-4-amino-4,6-dideoxygalactose transaminase: rffA (OX958_33970).
4) dTDP-4-amino-4,6-dideoxy-D-galactose => dTDP-4-acetamido-4,6-dideoxy-alpha-D-galactose. Reaction R10142.

Further reactions
  UDP-N-acetyl-alpha-D-glucosamine => UDP-2-acetamido-2,6-dideoxy-beta-L-arabino-hexos-4-ulose. UDP-N-acetyl-alpha-D-glucosamine <=> UDP-2-acetamido-2,6-dideoxy-beta-L-arabino-hexos-4-ulose + H2O (R09697, EC 4.2.1.115). Catalysed by UDP-N-acetylglucosamine 4,6-dehydratase: pseB (OX958_33995).
  Sedoheptulose 7-phosphate <=> D-glycero-beta-D-manno-Heptose 7-phosphate (R05645, EC 5.3.1.28). Catalysed by D-sedoheptulose 7-phosphate isomerase: OX958_16210, OX958_33330.
  GDP-mannose => GDP-4-dehydro-6-deoxy-D-mannose. GDP-mannose <=> GDP-4-dehydro-6-deoxy-D-mannose + H2O (R00888, EC 4.2.1.47). Catalysed by GDPmannose 4,6-dehydratase: gmd (OX958_22390).
  Sedoheptulose 7-phosphate <=> D-glycero-alpha-D-manno-Heptose 7-phosphate (R09769, EC 5.3.1.28). Catalysed by D-sedoheptulose 7-phosphate isomerase: OX958_16210, OX958_33330.
  UDP-N-acetyl-alpha-D-glucosamine <=> UDP-N-acetyl-D-mannosamine (R00420, EC 5.1.3.14). Catalysed by UDP-N-acetylglucosamine 2-epimerase (non-hydrolysing): wecB (OX958_34315).
  UDP-glucose <=> UDP-alpha-D-galactose (R00291, EC 5.1.3.2). Catalysed by UDP-glucose 4-epimerase: OX958_01950.
  D-Glucose 1-phosphate => ADP-glucose. ATP + D-Glucose 1-phosphate <=> Diphosphate + ADP-glucose (R00948, EC 2.7.7.27). Catalysed by glucose-1-phosphate adenylyltransferase: glgC (OX958_09360).

The pathway described above: Biosynthesis of nucleotide sugars - Kribbella sp. CA-293567
KEGG pathway kri01250
Class: Pathway map

Modules complete in this genome
  UDP-Glc biosynthesis, Glc => UDP-Glc (M00549)
  UDP-Gal biosynthesis, Gal => UDP-Gal (M00554)
  UDP-GlcNAc biosynthesis, prokaryotes, Fru-6P => UDP-GlcNAc (M00909)
  UDP-MurNAc biosynthesis, Fru-6P => UDP-MurNAc (M00995)
  GDP-Man biosynthesis, Fru-6P => GDP-Man (M01000)
